# Biosynthesis of secondary metabolites - Legionella oakridgensis (part 2 of 2)
KEGG pathway lok01110
Organism: Legionella oakridgensis (Prokaryotes > Bacteria > other Gammaproteobacteria > Legionella)
The steps and any description are KEGG's general ones. This genome's genes are matched to them by orthology.

[Further reactions]
* Malonyl-CoA <=> Dodecanoyl-[acyl-carrier protein]. Malonyl-CoA + Acetyl-CoA <=> Dodecanoyl-[acyl-carrier protein] (R11671). Catalysed by 3-oxoacyl-[acyl-carrier protein] reductase: Loa_01126; enoyl-[acyl-carrier protein] reductase I: Loa_00886; [acyl-carrier-protein] S-malonyltransferase: Loa_01125.
* L-Aspartate <=> Oxaloacetate. L-Aspartate + 2-Oxoglutarate <=> Oxaloacetate + L-Glutamate (R00355, EC 2.6.1.1). Catalysed by aspartate aminotransferase: Loa_02862.
* Pyruvate <=> Phosphoenolpyruvate. ATP + Pyruvate + H2O <=> AMP + Phosphoenolpyruvate + Orthophosphate (R00199, EC 2.7.9.2). Catalysed by pyruvate, water dikinase: ppsA (Loa_01209).
* Pyruvate <=> Phosphoenolpyruvate. ATP + Pyruvate <=> ADP + Phosphoenolpyruvate (R00200, EC 2.7.1.40). Catalysed by pyruvate kinase: pykA (Loa_00164).
* Pyruvate <=> Acetyl-CoA. Pyruvate + CoA + NAD+ <=> Acetyl-CoA + CO2 + NADH + H+ (R00209, EC 1.2.1.104). Catalysed by pyruvate dehydrogenase E1 component: Loa_01813; dihydrolipoyl dehydrogenase: Loa_01811, Loa_02511; pyruvate dehydrogenase E2 component (dihydrolipoyllysine-residue acetyltransferase): Loa_01812.
* Pyruvate <=> Acetyl-CoA. 2 Reduced ferredoxin + Acetyl-CoA + CO2 + 2 H+ <=> 2 Oxidized ferredoxin + Pyruvate + CoA (R01196, EC 1.2.7.11). Catalysed by 2-oxoglutarate/2-oxoacid ferredoxin oxidoreductase subunit alpha: korA (Loa_01176); 2-oxoglutarate/2-oxoacid ferredoxin oxidoreductase subunit beta: Loa_01177.
* 4-Coumarate <=> 4-Hydroxystyrene. 4-Coumarate <=> 4-Hydroxystyrene + CO2 (R02952, EC 4.1.1.102). Catalysed by flavin prenyltransferase: Loa_02928.
* Dopamine <=> 3,4-Dihydroxyphenylacetaldehyde. Dopamine + H2O + Oxygen <=> 3,4-Dihydroxyphenylacetaldehyde + Ammonia + Hydrogen peroxide (R04300, EC 1.4.3.4). Catalysed by monoamine oxidase: Loa_00117.
* L-Tyrosine <=> 3-(4-Hydroxyphenyl)pyruvate. L-Tyrosine + 2-Oxoglutarate <=> 3-(4-Hydroxyphenyl)pyruvate + L-Glutamate (R00734, EC 2.6.1.1, 2.6.1.9). Catalysed by aspartate aminotransferase: Loa_02862; histidinol-phosphate aminotransferase: Loa_01063, Loa_01076.
* Dimethylallyl diphosphate <=> tRNA containing 6-isopentenyladenosine. Dimethylallyl diphosphate + tRNA adenine <=> Diphosphate + tRNA containing 6-isopentenyladenosine (R01122, EC 2.5.1.75). Catalysed by tRNA dimethylallyltransferase: Loa_02673.
* Menaquinone <=> Menaquinol. Menaquinone + H+ + NADH <=> Menaquinol + NAD+ (R02964, EC 1.6.5.2). Catalysed by NAD(P)H dehydrogenase (quinone): Loa_01387, Loa_02458.
* Phylloquinol <=> Phylloquinone. Phylloquinone + NADH + H+ <=> Phylloquinol + NAD+ (R03816, EC 1.6.5.2). Catalysed by NAD(P)H dehydrogenase (quinone): Loa_01387, Loa_02458.
* L-Valine <=> 3-Methyl-2-oxobutanoic acid. L-Valine + H2O + NAD+ <=> 3-Methyl-2-oxobutanoic acid + Ammonia + NADH + H+ (R01434, EC 1.4.1.9). Catalysed by leucine dehydrogenase: Loa_01827.
* L-Isoleucine <=> (S)-3-Methyl-2-oxopentanoic acid. L-Isoleucine + NAD+ + H2O <=> (S)-3-Methyl-2-oxopentanoic acid + Ammonia + NADH + H+ (R02196, EC 1.4.1.9). Catalysed by leucine dehydrogenase: Loa_01827.
* 2-Oxoglutarate <=> Succinyl-CoA. 2 Reduced ferredoxin + Succinyl-CoA + CO2 + 2 H+ <=> 2 Oxidized ferredoxin + 2-Oxoglutarate + CoA (R01197, EC 1.2.7.11, 1.2.7.3). Catalysed by 2-oxoglutarate/2-oxoacid ferredoxin oxidoreductase subunit alpha: korA; 2-oxoglutarate/2-oxoacid ferredoxin oxidoreductase subunit beta: Loa_01177.
* 2-Oxoglutarate <=> Succinyl-CoA. 2-Oxoglutarate + CoA + NAD+ <=> Succinyl-CoA + CO2 + NADH + H+ (R08549, EC 1.2.1.105). Catalysed by 2-oxoglutarate dehydrogenase E1 component: sucA2 (Loa_00537); dihydrolipoyl dehydrogenase: Loa_01811, Loa_02511; 2-oxoglutarate dehydrogenase E2 component (dihydrolipoamide succinyltransferase): sucB (Loa_00538).
* L-Glutamate <=> L-Glutamyl 5-phosphate. ATP + L-Glutamate <=> ADP + L-Glutamyl 5-phosphate (R00239, EC 2.7.2.11). Catalysed by glutamate 5-kinase: Loa_02176.
* Uroporphyrinogen I <=> Coproporphyrinogen I. Uroporphyrinogen I <=> Coproporphyrinogen I + 4 CO2 (R04972, EC 4.1.1.37). Catalysed by uroporphyrinogen decarboxylase: Loa_02307.
* Heme <=> Heme O. Heme + H2O + trans,trans-Farnesyl diphosphate <=> Heme O + Diphosphate (R07411, EC 2.5.1.141). Catalysed by heme o synthase: Loa_02413.
* Heme O <=> Heme A. Heme O + H2O + 2 Acceptor <=> Heme A + 2 Reduced acceptor (R07412, EC 1.17.99.9). Catalysed by heme a synthase: Loa_02414.
* 3-Phospho-D-glycerate <=> 3-Phospho-D-glyceroyl phosphate. ATP + 3-Phospho-D-glycerate <=> ADP + 3-Phospho-D-glyceroyl phosphate (R01512, EC 2.7.2.3). Catalysed by phosphoglycerate kinase: pgk (Loa_00165).
* L-Serine <=> Pyruvate. L-Serine <=> Pyruvate + Ammonia (R00220, EC 4.3.1.17, 4.3.1.19). Catalysed by L-serine dehydratase: Loa_01143; L-serine/L-threonine ammonia-lyase: Loa_00712.
* O-Phospho-L-serine <=> 3-Phosphonooxypyruvate. O-Phospho-L-serine + 2-Oxoglutarate <=> 3-Phosphonooxypyruvate + L-Glutamate (R04173, EC 2.6.1.52). Catalysed by phosphoserine aminotransferase: serC (Loa_01795).
* L-Cystathionine <=> L-Cysteine. L-Cystathionine + H2O <=> L-Cysteine + Ammonia + 2-Oxobutanoate (R01001, EC 4.4.1.1). Catalysed by cystathionine gamma-lyase: Loa_01894.
* 2-Phospho-D-glycerate <=> Phosphoenolpyruvate. 2-Phospho-D-glycerate <=> Phosphoenolpyruvate + H2O (R00658, EC 4.2.1.11). Catalysed by enolase 1/2/3: eno (Loa_02648).
* 2-Phospho-D-glycerate <=> 3-Phospho-D-glycerate (R01518, EC 5.4.2.12). Catalysed by 2,3-bisphosphoglycerate-independent phosphoglycerate mutase: pgm (Loa_02344).
* Ammonia <=> L-Glutamine. L-Glutamine + H2O <=> L-Glutamate + Ammonia (R00256, EC 3.5.1.2, 6.3.5.5). Catalysed by glutaminase: Loa_01925; carbamoyl-phosphate synthase large subunit: Loa_02293; carbamoyl-phosphate synthase small subunit: Loa_02300; phosphoribosylformylglycinamidine synthase subunit PurQ / glutaminase: Loa_01443.
* L-Proline <=> (S)-1-Pyrroline-5-carboxylate. L-Proline + NAD+ <=> (S)-1-Pyrroline-5-carboxylate + NADH + H+ (R01248, EC 1.5.1.2). Catalysed by pyrroline-5-carboxylate reductase: Loa_00856.
* L-Proline <=> (S)-1-Pyrroline-5-carboxylate. L-Proline + NADP+ <=> (S)-1-Pyrroline-5-carboxylate + NADPH + H+ (R01251, EC 1.5.1.2). Catalysed by pyrroline-5-carboxylate reductase: Loa_00856.
* L-Proline <=> (S)-1-Pyrroline-5-carboxylate. L-Proline + Quinone <=> (S)-1-Pyrroline-5-carboxylate + Hydroquinone (R01253, EC 1.5.5.2). Catalysed by RHH-type transcriptional regulator, proline utilization regulon repressor / proline dehydrogenase / delta 1-pyrroline-5-carboxylate dehydrogenase: Loa_01693.
* ATP + Glycerol <=> ADP + sn-Glycerol 3-phosphate (R00847, EC 2.7.1.30). Catalysed by glycerol kinase: Loa_01800.
* CDP-diacylglycerol <=> Phosphatidylserine. CDP-diacylglycerol + L-Serine <=> CMP + Phosphatidylserine (R01800, EC 2.7.8.8). Catalysed by CDP-diacylglycerol---serine O-phosphatidyltransferase: Loa_00791.
* Phosphatidylserine <=> Phosphatidylethanolamine. Phosphatidylserine <=> Phosphatidylethanolamine + CO2 (R02055, EC 4.1.1.65). Catalysed by phosphatidylserine decarboxylase: Loa_02805.
* CDP-diacylglycerol <=> Phosphatidylcholine. CDP-diacylglycerol + Choline <=> CMP + Phosphatidylcholine (R05794, EC 2.7.8.24). Catalysed by phosphatidylcholine synthase: Loa_01524.
* Phosphatidate <=> 1-Acyl-sn-glycerol 3-phosphate. Phosphatidate + CoA <=> 1-Acyl-sn-glycerol 3-phosphate + Acyl-CoA (R02241, EC 2.3.1.51). Catalysed by 1-acyl-sn-glycerol-3-phosphate acyltransferase: Loa_00555.
* Phosphatidylethanolamine <=> Phosphatidyl-N-methylethanolamine. S-Adenosyl-L-methionine + Phosphatidylethanolamine <=> S-Adenosyl-L-homocysteine + Phosphatidyl-N-methylethanolamine (R02056, EC 2.1.1.17). Catalysed by phosphatidylethanolamine/phosphatidyl-N-methylethanolamine N-methyltransferase: Loa_02535.
* Phosphatidyl-N-methylethanolamine <=> Phosphatidyl-N-dimethylethanolamine. S-Adenosyl-L-methionine + Phosphatidyl-N-methylethanolamine <=> S-Adenosyl-L-homocysteine + Phosphatidyl-N-dimethylethanolamine (R03424, EC 2.1.1.71). Catalysed by phosphatidylethanolamine/phosphatidyl-N-methylethanolamine N-methyltransferase: Loa_02535.
* Phosphatidyl-N-dimethylethanolamine <=> Phosphatidylcholine. S-Adenosyl-L-methionine + Phosphatidyl-N-dimethylethanolamine <=> S-Adenosyl-L-homocysteine + Phosphatidylcholine (R01320, EC 2.1.1.71). Catalysed by phosphatidylethanolamine/phosphatidyl-N-methylethanolamine N-methyltransferase: Loa_02535.
* ADP <=> ATP. ATP + NDP <=> ADP + Nucleoside triphosphate (R00331, EC 2.7.4.6). Catalysed by nucleoside-diphosphate kinase: Loa_01555.
* L-Glutamate 5-semialdehyde <=> L-Glutamyl 5-phosphate. L-Glutamate 5-semialdehyde + Orthophosphate + NADP+ <=> L-Glutamyl 5-phosphate + NADPH + H+ (R03313, EC 1.2.1.41). Catalysed by glutamate-5-semialdehyde dehydrogenase: Loa_02177.
* S-Adenosylmethioninamine + Putrescine <=> Spermidine. S-Adenosylmethioninamine + Putrescine <=> 5'-Methylthioadenosine + Spermidine (R01920, EC 2.5.1.16). Catalysed by spermidine synthase: Loa_01707.
* sn-Glycerol 3-phosphate <=> Glycerone phosphate. sn-Glycerol 3-phosphate + NAD+ <=> Glycerone phosphate + NADH + H+ (R00842, EC 1.1.1.94). Catalysed by glycerol-3-phosphate dehydrogenase (NAD(P)+): gpsA (Loa_02257).
* sn-Glycerol 3-phosphate <=> Glycerone phosphate. sn-Glycerol 3-phosphate + NADP+ <=> Glycerone phosphate + NADPH + H+ (R00844, EC 1.1.1.94). Catalysed by glycerol-3-phosphate dehydrogenase (NAD(P)+): gpsA.
* sn-Glycerol 3-phosphate <=> Glycerone phosphate. sn-Glycerol 3-phosphate + FAD <=> Glycerone phosphate + FADH2 (R00848, EC 1.1.5.3). Catalysed by glycerol-3-phosphate dehydrogenase: Loa_01805.
* sn-Glycerol 3-phosphate <=> 1-Acyl-sn-glycerol 3-phosphate. Acyl phosphate + sn-Glycerol 3-phosphate <=> 1-Acyl-sn-glycerol 3-phosphate + Orthophosphate (R12241, EC 2.3.1.275). Catalysed by acyl phosphate:glycerol-3-phosphate acyltransferase: Loa_00769.
* D-Ribulose 5-phosphate <=> D-Xylulose 5-phosphate (R01529, EC 5.1.3.1). Catalysed by ribulose-phosphate 3-epimerase: rpe (Loa_01938).
* 2-Polyprenyl-6-methoxyphenol <=> 2-Polyprenyl-6-methoxy-1,4-benzoquinone. 2-Polyprenyl-6-methoxyphenol + Oxygen <=> 2-Polyprenyl-6-methoxy-1,4-benzoquinone + H2O (R08773, EC 1.14.13.-). Catalysed by 2-octaprenyl-6-methoxyphenol hydroxylase: Loa_00088.
* 2-Polyprenyl-6-methoxy-1,4-benzoquinone <=> 2-Polyprenyl-3-methyl-6-methoxy-1,4-benzoquinone. 2-Polyprenyl-6-methoxy-1,4-benzoquinone + S-Adenosyl-L-methionine <=> 2-Polyprenyl-3-methyl-6-methoxy-1,4-benzoquinone + S-Adenosyl-L-homocysteine (R08774). Catalysed by demethylmenaquinone methyltransferase / 2-methoxy-6-polyprenyl-1,4-benzoquinol methylase: Loa_02838.
* 2-Polyprenyl-3-methyl-6-methoxy-1,4-benzoquinone <=> 2-Polyprenyl-3-methyl-5-hydroxy-6-methoxy-1,4-benzoquinone. 2-Polyprenyl-3-methyl-6-methoxy-1,4-benzoquinone + Reduced acceptor + Oxygen <=> 2-Polyprenyl-3-methyl-5-hydroxy-6-methoxy-1,4-benzoquinone + Acceptor + H2O (R08775, EC 1.14.13.-). Catalysed by 3-demethoxyubiquinol 3-hydroxylase: Loa_02888.
* D-Fructose 6-phosphate <=> D-Fructose 1,6-bisphosphate. ATP + D-Fructose 6-phosphate <=> ADP + D-Fructose 1,6-bisphosphate (R00756, EC 2.7.1.11). Catalysed by ATP-dependent phosphofructokinase / diphosphate-dependent phosphofructokinase: pfkA (Loa_00925).
* D-Fructose 1,6-bisphosphate <=> Glycerone phosphate + D-Glyceraldehyde 3-phosphate (R01068, EC 4.1.2.13). Catalysed by fructose-bisphosphate aldolase, class I: fba (Loa_00782).
* D-Glyceraldehyde 3-phosphate <=> Glycerone phosphate (R01015, EC 5.3.1.1). Catalysed by triosephosphate isomerase (TIM): tpiA (Loa_02732).
* D-Glyceraldehyde 3-phosphate <=> 3-Phospho-D-glyceroyl phosphate. D-Glyceraldehyde 3-phosphate + Orthophosphate + NAD+ <=> 3-Phospho-D-glyceroyl phosphate + NADH + H+ (R01061, EC 1.2.1.12). Catalysed by glyceraldehyde 3-phosphate dehydrogenase (phosphorylating): gap (Loa_00166).
* D-Glyceraldehyde 3-phosphate + D-Fructose 6-phosphate <=> D-Erythrose 4-phosphate + D-Xylulose 5-phosphate. D-Fructose 6-phosphate + D-Glyceraldehyde 3-phosphate <=> D-Erythrose 4-phosphate + D-Xylulose 5-phosphate (R01067, EC 2.2.1.1). Catalysed by transketolase: tktA (Loa_00167).
* D-Glyceraldehyde 3-phosphate + Sedoheptulose 7-phosphate <=> D-Xylulose 5-phosphate + D-Ribose 5-phosphate. Sedoheptulose 7-phosphate + D-Glyceraldehyde 3-phosphate <=> D-Ribose 5-phosphate + D-Xylulose 5-phosphate (R01641, EC 2.2.1.1). Catalysed by transketolase: tktA.
* D-Ribose 5-phosphate <=> 5-Phospho-alpha-D-ribose 1-diphosphate. ATP + D-Ribose 5-phosphate <=> AMP + 5-Phospho-alpha-D-ribose 1-diphosphate (R01049, EC 2.7.6.1). Catalysed by ribose-phosphate pyrophosphokinase: Loa_00548, Loa_01301.
* D-Ribose 5-phosphate <=> D-Ribulose 5-phosphate (R01056, EC 5.3.1.6). Catalysed by ribose 5-phosphate isomerase A: rpiA (Loa_00121).
* D-Fructose 6-phosphate <=> D-Fructose 1,6-bisphosphate. Diphosphate + D-Fructose 6-phosphate <=> Orthophosphate + D-Fructose 1,6-bisphosphate (R00764, EC 2.7.1.90). Catalysed by ATP-dependent phosphofructokinase / diphosphate-dependent phosphofructokinase: pfkA.
* 2-Oxoadipate <=> Glutaryl-CoA. 2-Oxoadipate + CoA + NAD+ <=> Glutaryl-CoA + CO2 + NADH + H+ (R01933, EC 1.2.1.-). Catalysed by dihydrolipoyl dehydrogenase: Loa_01811, Loa_02511; 2-oxoglutarate dehydrogenase E2 component (dihydrolipoamide succinyltransferase): sucB.
* Glutaryl-CoA <=> Crotonoyl-CoA. Glutaryl-CoA + Electron-transferring flavoprotein <=> Crotonoyl-CoA + Reduced electron-transferring flavoprotein + CO2 (R02488, EC 1.3.8.6). Catalysed by glutaryl-CoA dehydrogenase: Loa_00612.
* Indole <=> L-Tryptophan. L-Serine + Indole <=> L-Tryptophan + H2O (R00674, EC 4.2.1.20). Catalysed by tryptophan synthase alpha chain: Loa_01956; tryptophan synthase beta chain: Loa_01957.
* L-Arginine <=> Agmatine. L-Arginine <=> Agmatine + CO2 (R00566, EC 4.1.1.19). Catalysed by arginine decarboxylase: Loa_02220.
* Agmatine <=> N-Carbamoylputrescine. Agmatine + H2O <=> N-Carbamoylputrescine + Ammonia (R01416, EC 3.5.3.12). Catalysed by agmatine deiminase: Loa_02221.
* Isocitrate <=> Oxalosuccinate. Isocitrate + NADP+ <=> Oxalosuccinate + NADPH + H+ (R01899, EC 1.1.1.42). Catalysed by isocitrate dehydrogenase: icdA (Loa_01220).
* Oxalosuccinate <=> 2-Oxoglutarate. Oxalosuccinate <=> 2-Oxoglutarate + CO2 (R00268, EC 1.1.1.42). Catalysed by isocitrate dehydrogenase: icdA.
* (S)-Malate <=> Fumarate. (S)-Malate <=> Fumarate + H2O (R01082, EC 4.2.1.2). Catalysed by fumarate hydratase, class II: fumC1 (Loa_00080), fumC2 (Loa_02809).
* D-Glucose 1-phosphate <=> alpha-D-Glucose 6-phosphate (R00959, EC 5.4.2.2). Catalysed by phosphomannomutase / phosphoglucomutase: Loa_00702.
* alpha-D-Glucose 6-phosphate <=> beta-D-Glucose 6-phosphate (R02739, EC 5.3.1.9). Catalysed by glucose-6-phosphate isomerase: pgi (Loa_01094).
* beta-D-Glucose 6-phosphate <=> D-Glucono-1,5-lactone 6-phosphate. beta-D-Glucose 6-phosphate + NADP+ <=> D-Glucono-1,5-lactone 6-phosphate + NADPH + H+ (R02736, EC 1.1.1.363, 1.1.1.49). Catalysed by glucose-6-phosphate 1-dehydrogenase: zwf (Loa_01756).
* D-Glucono-1,5-lactone 6-phosphate <=> 6-Phospho-D-gluconate. D-Glucono-1,5-lactone 6-phosphate + H2O <=> 6-Phospho-D-gluconate (R02035, EC 3.1.1.31). Catalysed by 6-phosphogluconolactonase: pgl (Loa_01755).
* beta-D-Glucose 6-phosphate <=> D-Glucono-1,5-lactone 6-phosphate. beta-D-Glucose 6-phosphate + NAD+ <=> D-Glucono-1,5-lactone 6-phosphate + NADH + H+ (R10907, EC 1.1.1.363). Catalysed by glucose-6-phosphate 1-dehydrogenase: zwf.
* alpha-D-Glucose 6-phosphate <=> beta-D-Fructose 6-phosphate (R02740, EC 5.3.1.9). Catalysed by glucose-6-phosphate isomerase: pgi.
* alpha-D-Glucose 6-phosphate <=> D-Fructose 6-phosphate (R13199, EC 5.3.1.9). Catalysed by glucose-6-phosphate isomerase: pgi.
* D-Glucose 1-phosphate <=> D-Glucose 6-phosphate (R08639, EC 5.4.2.2). Catalysed by phosphomannomutase / phosphoglucomutase: Loa_00702.
* D-Glucose 6-phosphate <=> D-Fructose 6-phosphate (R00771, EC 5.3.1.9). Catalysed by glucose-6-phosphate isomerase: pgi.
* 1D-myo-Inositol 3-phosphate <=> myo-Inositol. 1D-myo-Inositol 3-phosphate + H2O <=> myo-Inositol + Orthophosphate (R01187, EC 3.1.3.25). Catalysed by myo-inositol-1(or 4)-monophosphatase: Loa_02135.
* Succinate <=> Succinyl-CoA. ATP + Succinate + CoA <=> ADP + Orthophosphate + Succinyl-CoA (R00405, EC 6.2.1.5). Catalysed by succinyl-CoA synthetase alpha subunit: sucD (Loa_00540); succinyl-CoA synthetase beta subunit: sucC (Loa_00539).
* Succinate <=> Fumarate. Quinone + Succinate <=> Hydroquinone + Fumarate (R02164, EC 1.3.5.1). Catalysed by succinate dehydrogenase flavoprotein subunit: sdhA1 (Loa_00534); succinate dehydrogenase iron-sulfur subunit: sdhB (Loa_00535); succinate dehydrogenase cytochrome b subunit: sdhC (Loa_00532); succinate dehydrogenase membrane anchor subunit: sdhD (Loa_00533).
* L-Threonine <=> Glycine. L-Threonine <=> Glycine + Acetaldehyde (R00751, EC 4.1.2.48). Catalysed by threonine aldolase: Loa_01575.
* L-Threonine <=> 2-Oxobutanoate. L-Threonine <=> 2-Oxobutanoate + Ammonia (R00996, EC 4.3.1.19). Catalysed by L-serine/L-threonine ammonia-lyase: Loa_00712.
* Fe-coproporphyrin III <=> Coproporphyrin III. Fe-coproporphyrin III + 2 H+ <=> Coproporphyrin III + Fe2+ (R11329, EC 4.99.1.9). Catalysed by protoporphyrin/coproporphyrin ferrochelatase: Loa_02409.
* Aminofructose 6-phosphate <=> Iminoerythrose 4-phosphate. Aminofructose 6-phosphate + D-Ribose 5-phosphate <=> Iminoerythrose 4-phosphate + Sedoheptulose 7-phosphate (R06590, EC 2.2.1.1). Catalysed by transketolase: tktA.
* AMP <=> ADP. ATP + AMP <=> 2 ADP (R00127, EC 2.7.4.3). Catalysed by adenylate kinase: Loa_01807.
* IMP <=> 1-(5'-Phosphoribosyl)-5-formamido-4-imidazolecarboxamide. IMP + H2O <=> 1-(5'-Phosphoribosyl)-5-formamido-4-imidazolecarboxamide (R01127, EC 3.5.4.10). Catalysed by phosphoribosylaminoimidazolecarboxamide formyltransferase / IMP cyclohydrolase: Loa_01069.
* IMP <=> Xanthosine 5'-phosphate. IMP + NAD+ + H2O <=> Xanthosine 5'-phosphate + NADH + H+ (R01130, EC 1.1.1.205). Catalysed by IMP dehydrogenase: Loa_01721, Loa_02782.
* Xanthosine 5'-phosphate <=> Xanthine. Xanthosine 5'-phosphate + Diphosphate <=> Xanthine + 5-Phospho-alpha-D-ribose 1-diphosphate (R02142, EC 2.4.2.8). Catalysed by hypoxanthine phosphoribosyltransferase: ppt (Loa_01659).
* Xanthosine 5'-phosphate <=> Xanthosine. Xanthosine 5'-phosphate + H2O <=> Xanthosine + Orthophosphate (R02719, EC 3.1.3.5). Catalysed by 5'/3'-nucleotidase: surE (Loa_01977).
* Xanthosine <=> Xanthine. Xanthosine + Orthophosphate <=> Xanthine + alpha-D-Ribose 1-phosphate (R02297, EC 2.4.2.1). Catalysed by purine-nucleoside phosphorylase: Loa_01779.
* L-Asparagine <=> L-Aspartate. L-Asparagine + H2O <=> L-Aspartate + Ammonia (R00485, EC 3.5.1.1). Catalysed by L-asparaginase: Loa_02920.
* Sulfate <=> Adenylyl sulfate. ATP + Sulfate <=> Diphosphate + Adenylyl sulfate (R00529, EC 2.7.7.4). Catalysed by bifunctional enzyme CysN/CysC: Loa_00068; sulfate adenylyltransferase subunit 2: Loa_00069.
* L-Asparagine <=> L-Aspartate. ATP + L-Aspartate + L-Glutamine + H2O <=> AMP + Diphosphate + L-Asparagine + L-Glutamate (R00578, EC 6.3.5.4). Catalysed by asparagine synthase (glutamine-hydrolysing): Loa_02075, Loa_02091, Loa_02092.
* N-Acetylornithine <=> L-Ornithine. N-Acetylornithine + H2O <=> Acetate + L-Ornithine (R00669, EC 3.5.1.16). Catalysed by acetylornithine deacetylase: argE1 (Loa_01403), argE2 (Loa_01603).
* L-Leucine <=> 4-Methyl-2-oxopentanoate. L-Leucine + H2O + NAD+ <=> 4-Methyl-2-oxopentanoate + Ammonia + NADH + H+ (R01088, EC 1.4.1.9). Catalysed by leucine dehydrogenase: Loa_01827.
* (S)-3-Hydroxybutanoyl-CoA <=> Acetoacetyl-CoA. (S)-3-Hydroxybutanoyl-CoA + NAD+ <=> Acetoacetyl-CoA + NADH + H+ (R01975, EC 1.1.1.35). Catalysed by 3-hydroxyacyl-CoA dehydrogenase / enoyl-CoA hydratase / 3-hydroxybutyryl-CoA epimerase: fadB (Loa_01510).
* N-Acetylornithine <=> N-Acetyl-L-glutamate 5-semialdehyde. N-Acetylornithine + 2-Oxoglutarate <=> N-Acetyl-L-glutamate 5-semialdehyde + L-Glutamate (R02283, EC 2.6.1.11). Catalysed by acetylornithine/N-succinyldiaminopimelate aminotransferase: Loa_00099.
* (S)-3-Hydroxybutanoyl-CoA <=> Crotonoyl-CoA. (S)-3-Hydroxybutanoyl-CoA <=> Crotonoyl-CoA + H2O (R03026, EC 4.2.1.150, 4.2.1.17). Catalysed by short-chain-enoyl-CoA hydratase: Loa_01260; 3-hydroxyacyl-CoA dehydrogenase / enoyl-CoA hydratase / 3-hydroxybutyryl-CoA epimerase: fadB.
* Links (S)-2-Methylbutanoyl-CoA and CoA. (S)-2-Methylbutanoyl-CoA + Enzyme N6-(dihydrolipoyl)lysine <=> CoA + [Dihydrolipoyllysine-residue (2-methylpropanoyl)transferase] S-(2-methylbutanoyl)dihydrolipoyllysine (R03174, EC 2.3.1.168). Catalysed by 2-oxoisovalerate dehydrogenase E2 component (dihydrolipoyl transacylase): Loa_01542.
* 5'-Phosphoribosyl-N-formylglycinamide <=> 2-(Formamido)-N1-(5'-phosphoribosyl)acetamidine. ATP + 5'-Phosphoribosyl-N-formylglycinamide + L-Glutamine + H2O <=> ADP + Orthophosphate + 2-(Formamido)-N1-(5'-phosphoribosyl)acetamidine + L-Glutamate (R04463, EC 6.3.5.3). Catalysed by phosphoribosylformylglycinamidine synthase subunit PurQ / glutaminase: Loa_01443.
* 1-(5'-Phosphoribosyl)-5-amino-4-(N-succinocarboxamide)-imidazole <=> 1-(5'-Phosphoribosyl)-5-amino-4-imidazolecarboxamide. 1-(5'-Phosphoribosyl)-5-amino-4-(N-succinocarboxamide)-imidazole <=> Fumarate + 1-(5'-Phosphoribosyl)-5-amino-4-imidazolecarboxamide (R04559, EC 4.3.2.2). Catalysed by adenylosuccinate lyase: Loa_01208.
* 1-(5'-Phosphoribosyl)-5-amino-4-imidazolecarboxamide <=> 1-(5'-Phosphoribosyl)-5-formamido-4-imidazolecarboxamide. 10-Formyltetrahydrofolate + 1-(5'-Phosphoribosyl)-5-amino-4-imidazolecarboxamide <=> Tetrahydrofolate + 1-(5'-Phosphoribosyl)-5-formamido-4-imidazolecarboxamide (R04560, EC 2.1.2.3). Catalysed by phosphoribosylaminoimidazolecarboxamide formyltransferase / IMP cyclohydrolase: Loa_01069.
* (2S,3S)-3-Hydroxy-2-methylbutanoyl-CoA <=> 2-Methylacetoacetyl-CoA. (2S,3S)-3-Hydroxy-2-methylbutanoyl-CoA + NAD+ <=> 2-Methylacetoacetyl-CoA + NADH + H+ (R04203, EC 1.1.1.35). Catalysed by 3-hydroxyacyl-CoA dehydrogenase / enoyl-CoA hydratase / 3-hydroxybutyryl-CoA epimerase: fadB.
* (2S,3S)-3-Hydroxy-2-methylbutanoyl-CoA <=> 2-Methylbut-2-enoyl-CoA. (2S,3S)-3-Hydroxy-2-methylbutanoyl-CoA <=> 2-Methylbut-2-enoyl-CoA + H2O (R04204, EC 4.2.1.17). Catalysed by 3-hydroxyacyl-CoA dehydrogenase / enoyl-CoA hydratase / 3-hydroxybutyryl-CoA epimerase: fadB.
* 2-Octaprenyl-6-methoxy-1,4-benzoquinone <=> 2-Octaprenyl-3-methyl-6-methoxy-1,4-benzoquinone. 2-Octaprenyl-6-methoxy-1,4-benzoquinone + S-Adenosyl-L-methionine <=> 2-Octaprenyl-3-methyl-6-methoxy-1,4-benzoquinone + S-Adenosyl-L-homocysteine (R04990). Catalysed by demethylmenaquinone methyltransferase / 2-methoxy-6-polyprenyl-1,4-benzoquinol methylase: Loa_02838.
* 2-Octaprenyl-3-methyl-5-hydroxy-6-methoxy-1,4-benzoquinone <=> Ubiquinone-8. 2-Octaprenyl-3-methyl-5-hydroxy-6-methoxy-1,4-benzoquinone + S-Adenosyl-L-methionine <=> Ubiquinone-8 + S-Adenosyl-L-homocysteine (R05614, EC 2.1.1.64). Catalysed by 2-polyprenyl-6-hydroxyphenyl methylase / 3-demethylubiquinone-9 3-methyltransferase: Loa_01698.
* UDP-glucose <=> D-Glucose 1-phosphate. UTP + D-Glucose 1-phosphate <=> Diphosphate + UDP-glucose (R00289, EC 2.7.7.9). Catalysed by UTP--glucose-1-phosphate uridylyltransferase: Loa_01145.
* Links UDP-glucose and UDP-6-sulfoquinovose. UDP-glucose + Sulfite <=> UDP-6-sulfoquinovose + H2O (R05775, EC 3.13.1.1). Catalysed by UDP-sulfoquinovose synthase: Loa_00052.
* (S)-3-Methyl-2-oxopentanoic acid + Enzyme N6-(lipoyl)lysine <=> [Dihydrolipoyllysine-residue (2-methylpropanoyl)transferase] S-(2-methylbutanoyl)dihydrolipoyllysine + CO2 (R04225, EC 1.2.4.4). Catalysed by 2-oxoisovalerate dehydrogenase E1 component subunit alpha: Loa_01544; 2-oxoisovalerate dehydrogenase E1 component subunit beta: Loa_01543; 2-oxoisovalerate dehydrogenase E1 component: Loa_00611.
* Enzyme N6-(dihydrolipoyl)lysine + NAD+ <=> Enzyme N6-(lipoyl)lysine + NADH + H+ (R07618, EC 1.8.1.4). Catalysed by dihydrolipoyl dehydrogenase: Loa_01811, Loa_02511.

[Other genes on the map]
* Loa_01233: homospermidine synthase [K00808; EC 2.5.1.44]
* plsX (Loa_01122): fatty acid/phospholipid synthesis protein PlsX [K03621; EC 2.3.1.274]
* Loa_02219: putative amidohydrolase [K12251; EC 3.5.1.53]
* Loa_01333: pyoverdine/dityrosine biosynthesis protein [K22952; EC 4.1.99.24]

[Modules complete in this genome]
* Shikimate pathway, phosphoenolpyruvate + erythrose-4P => chorismate (M00022)
* Tryptophan biosynthesis, chorismate => tryptophan (M00023)
* C10-C20 isoprenoid biosynthesis, bacteria (M00364)
* Histidine biosynthesis, PRPP => histidine (M00026)
* Ubiquinone biosynthesis, prokaryotes, chorismate (+ polyprenyl-PP) => ubiquinol (M00117)
* Heme biosynthesis, plants and bacteria, glutamate => heme (M00121)
